One subsystem of Roseibium_suaedae (AuReMe/HoloInteract), a genome-scale metabolic model of Roseibium suaedae: 4 reactions and 3 genes.

1. NAD(+) diphosphatase
   NAD+ + H2O -> AMP + β-nicotinamide D-ribonucleotide + 2 H+  (cytosol)
   Genes: BUA94_RS00750

2. nicotinate-nucleotide adenylyltransferase
   β-nicotinate D-ribonucleotide + ATP + H+ -> nicotinate adenine dinucleotide + diphosphate  (cytosol)
   Genes: BUA94_RS01385

3. NAD+ synthase
   ATP + nicotinate adenine dinucleotide + L-glutamine + H2O -> H+ + L-glutamate + AMP + diphosphate + NAD+  (cytosol)
   Genes: BUA94_RS16295

4. NAD+ synthase
   ammonium + ATP + nicotinate adenine dinucleotide -> H+ + AMP + diphosphate + NAD+  (cytosol)
   Genes: BUA94_RS16295

Genes: BUA94_RS16295, BUA94_RS00750, BUA94_RS01385

Subsystem: NAD salvage pathway II (PNC IV cycle)